cerevisiaeMod1aAccoa (notblank/Sacaromises-B-and-C): Nucleotide Salvage Pathway
Organism: Saccharomyces cerevisiae S288C
94 reactions and 39 genes.
The model file names no subsystems; reactions are grouped by the subsystem or pathway that their identifiers have in BiGG, VMH, KEGG or MetaCyc, so a group may be only a fragment of its pathway.

- AMP + ATP <=> 2 ADP in the cytosol. Adenylate kinase (EC 2.7.4.3), encoded by ADK1.
- AMP + GTP <=> ADP + GDP in the cytosol. Adentylate kinase (GTP) (EC 2.7.4.10, 2.7.4.4), encoded by ADK1.
- AMP + ITP <=> ADP + IDP in the cytosol. Adentylate kinase (ITP), encoded by ADK1.
- AMP + ITP <=> ADP + IDP in the mitochondria. Adentylate kinase  ITP   mitochondrial, encoded by ADK2.
- ATP => CAMP + Diphosphate in the cytosol. Adenylate cyclase (EC 4.6.1.1), encoded by CYR1.
- CAMP + H2O => AMP + H+ in the cytosol. 3',5'-cyclic-nucleotide phosphodiesterase (EC 3.1.4.17, 3.1.4.53), encoded by PDE2 or PDE1.
- AMP + H2O => Adenine + Alpha-D-Ribose 5-phosphate in the cytosol. AMP nucleosidase (EC 3.2.2.4), encoded by AMD1 or YBR284W or YJL070C.
- Adenine + H2O + H+ => Hypoxanthine + Ammonium in the cytosol. Adenine deaminase (EC 3.5.4.2), encoded by AAH1.
- Hypoxanthine + 5-Phospho-alpha-D-ribose 1-diphosphate => IMP + Diphosphate in the cytosol. Hypoxanthine phosphoribosyltransferase (Hypoxanthine) (EC 2.4.2.8), encoded by HPT1.
- H2O + IMP => Inosine + Phosphate in the cytosol. 5'-nucleotidase (IMP) (EC 3.1.3.5, 3.1.3.99), encoded by ISN1.
- ATP + Inosine => ADP + H+ + IMP in the cytosol. Insosine kinase (EC 2.7.1.73), no gene assigned.
- Inosine + Phosphate <=> Hypoxanthine + Alpha-D-Ribose 1-phosphate in the cytosol. Purine-nucleoside phosphorylase (Inosine) (EC 2.4.2.1, 2.4.2.15), encoded by PNP1.
- Deoxyinosine + Phosphate <=> 2-Deoxy-D-ribose 1-phosphate + Hypoxanthine in the cytosol. Purine-nucleoside phosphorylase (Deoxyinosine) (EC 2.4.2.1, 2.4.2.4), encoded by PNP1.
- Deoxyuridine + Phosphate <=> 2-Deoxy-D-ribose 1-phosphate + Uracil in the cytosol. Deoxyuridine phosphorylase (EC 2.4.2.1, 2.4.2.2, 2.4.2.3), encoded by PNP1.
- Deoxyadenosine + Phosphate <=> 2-Deoxy-D-ribose 1-phosphate + Adenine in the cytosol. Purine-nucleoside phosphorylase (Deoxyadenosine) (EC 2.4.2.1), encoded by PNP1.
- Deoxyguanosine + Phosphate <=> 2-Deoxy-D-ribose 1-phosphate + Guanine in the cytosol. Purine-nucleoside phosphorylase (Deoxyguanosine) (EC 2.4.2.1, 2.4.2.4), encoded by PNP1.
- Phosphate + Thymidine <=> 2-Deoxy-D-ribose 1-phosphate + Thymine in the cytosol. Thymidine phosphorylase (EC 2.4.2.2, 2.4.2.4), encoded by PNP1.
- Guanine + H2O + H+ => Ammonium + Xanthine in the cytosol. Guanine deaminase (EC 3.5.4.3), encoded by GUD1.
- Phosphate + Xanthosine <=> Alpha-D-Ribose 1-phosphate + Xanthine in the cytosol. Purine-nucleoside phosphorylase (Xanthosine) (EC 2.4.2.-, 2.4.2.1), encoded by PNP1.
- Adenosine + Phosphate <=> Adenine + Alpha-D-Ribose 1-phosphate in the cytosol. Purine-nucleoside phosphorylase (Adenosine) (EC 2.4.2.1), encoded by PNP1.
- Adenine + 5-Phospho-alpha-D-ribose 1-diphosphate => AMP + Diphosphate in the cytosol. Adenine phosphoribosyltransferase (EC 2.4.2.7, 2.4.2.8), encoded by APT1 or APT2.
- Guanosine + Phosphate <=> Guanine + Alpha-D-Ribose 1-phosphate in the cytosol. Purine-nucleoside phosphorylase (Guanosine) (EC 2.4.2.1, 2.4.2.15), encoded by PNP1.
- Guanine + 5-Phospho-alpha-D-ribose 1-diphosphate => GMP + Diphosphate in the cytosol. Guanine phosphoribosyltransferase (EC 2.4.2.22, 2.4.2.7, 2.4.2.8), encoded by HPT1.
- ATP + GMP <=> ADP + GDP in the cytosol. Guanylate kinase (GMP:ATP) (EC 2.7.4.8), encoded by GUK1.
- GMP + H2O => Guanosine + Phosphate in the cytosol. 5'-nucleotidase (GMP) (EC 3.1.3.5), no gene assigned.
- ATP + Guanosine => ADP + GMP + H+ in the cytosol. Guanosine kinase (EC 2.7.1.73), no gene assigned.
- Phosphate + Uridine <=> Alpha-D-Ribose 1-phosphate + Uracil in the cytosol. Pyrimidine-nucleoside phosphorylase (uracil) (EC 2.4.2.2, 2.4.2.3), no gene assigned.
- 5-Phospho-alpha-D-ribose 1-diphosphate + Uracil => Diphosphate + UMP in the cytosol. Uracil phosphoribosyltransferase (EC 2.4.2.9), encoded by FUR1.
- H2O + UMP => Phosphate + Uridine in the cytosol. 5'-nucleotidase (UMP) (EC 3.1.3.5), encoded by SDT1.
- ATP + Uridine => ADP + H+ + UMP in the cytosol. Uridine kinase  ATPUridine (EC 2.7.1.213, 2.7.1.48), encoded by URK1.
- ATP + UMP <=> ADP + UDP in the cytosol. UMP kinase (EC 2.7.4.14, 2.7.4.22, 2.7.4.4), encoded by URA6.
- GTP + Uridine => GDP + H+ + UMP in the cytosol. Uridine kinase (GTP:Uridine) (EC 2.7.1.48), encoded by URK1.
- 5-Phospho-alpha-D-ribose 1-diphosphate + Xanthine => Diphosphate + Xanthosine 5'-phosphate in the cytosol. Xanthine phosphoribosyltransferase (EC 2.4.2.22, 2.4.2.8), encoded by XPT1.
- H2O + Xanthosine 5'-phosphate => Phosphate + Xanthosine in the cytosol. 5'-nucleotidase (XMP) (EC 3.1.3.5), no gene assigned.
- P1,P4-Bis(5'-adenosyl) tetraphosphate + H2O <=> 2 ADP + 2 H+ in the cytosol. Ap4A hydrolase (EC 3.6.1.41), encoded by HNT2.
- ATP + 2 H2O => AMP + 2 H+ + 2 Phosphate in the cytosol. ATP diphosphohydrolase (EC 3.6.1.5), encoded by YND1.
- CMP + H2O => Cytosine + Alpha-D-Ribose 5-phosphate in the cytosol. CMP nucleosidase (EC 3.2.2.10), no gene assigned.
- Cytosine + H2O + H+ => Ammonium + Uracil in the cytosol. Cytosine deaminase (EC 3.5.4.1), encoded by FCY1.
- ATP + CMP <=> ADP + CDP in the cytosol. Cytidylate kinase (CMP) (EC 2.7.4.14, 2.7.4.25), no gene assigned.
- ATP + CDP <=> ADP + CTP in the cytosol. Nucleoside-diphosphate kinase (ATP:CDP) (EC 2.7.4.6), encoded by YNK1.
- CTP + Reduced thioredoxin => DCTP + H2O + Oxidized thioredoxin in the cytosol. Ribonucleoside triphosphate reductase  CTP (EC 1.17.4.2), encoded by TRX2 or TRX1.
- DCTP + H2O + H+ => DUTP + Ammonium in the cytosol. DCTP deaminase (EC 3.5.4.13), encoded by DCD1.
- DUTP + H2O => DUMP + H+ + Diphosphate in the cytosol. DUTP diphosphatase (EC 3.6.1.-, 3.6.1.23, 3.6.1.9), encoded by DUT1.
- DUMP + H2O => Deoxyuridine + Phosphate in the cytosol. 5'-nucleotidase (dUMP) (EC 3.1.3.5, 3.1.3.89), no gene assigned.
- ATP + Deoxyuridine => ADP + DUMP + H+ in the cytosol. Deoxyuridine kinase (ATP:Deoxyuridine) (EC 2.7.1.145, 2.7.1.21), no gene assigned.
- DUMP + 5,10-Methylenetetrahydrofolate => 7,8-Dihydrofolate + DTMP in the cytosol. Thymidylate synthase (EC 2.1.1.45), encoded by CDC21.
- ATP + DTMP <=> ADP + DTDP in the cytosol. DTMP kinase (EC 2.7.4.12, 2.7.4.13, 2.7.4.9), encoded by CDC8.
- ATP + DTDP <=> ADP + DTTP in the cytosol. Nucleoside-diphosphate kinase (ATP:dTDP) (EC 2.7.4.6), encoded by YNK1.
- DTMP + H2O => Phosphate + Thymidine in the cytosol. 5'-nucleotidase (dTMP) (EC 3.1.3.35, 3.1.3.5, 3.1.3.89), no gene assigned.
- ATP + Thymidine => ADP + DTMP + H+ in the cytosol. Thymidine kinase (ATP:thymidine) (EC 2.7.1.145, 2.7.1.21), no gene assigned.
- ATP + DUMP <=> ADP + DUDP in the cytosol. Uridylate kinase (dUMP) (EC 2.7.4.13, 2.7.4.4, 2.7.4.9), encoded by URA6.
- ATP + DUDP <=> ADP + DUTP in the cytosol. Nucleoside-diphosphate kinase (ATP:dUDP) (EC 2.7.4.6), encoded by YNK1.
- ATP + DCDP <=> ADP + DCTP in the cytosol. Nucleoside-diphosphate kinase (ATP:dCDP) (EC 2.7.4.6), encoded by YNK1.
- CDP + Reduced thioredoxin => DCDP + H2O + Oxidized thioredoxin in the cytosol. Ribonucleoside-diphosphate reductase (CDP) (EC 1.17.4.1), encoded by ((RNR1 and RNR2) and TRX1) or ((RNR1 and RNR2) and TRX2).
- ATP + DCMP <=> ADP + DCDP in the cytosol. Cytidylate kinase (dCMP) (EC 2.7.4.13, 2.7.4.14, 2.7.4.25), no gene assigned.
- ATP + DAMP <=> ADP + DADP in the cytosol. Deoxyadenylate kinase (EC 2.7.4.11, 2.7.4.13, 2.7.4.3), no gene assigned.
- ATP + DADP <=> ADP + DATP in the cytosol. Nucleoside-diphosphate kinase (ATP:dADP) (EC 2.7.4.6), encoded by YNK1.
- GTP + 2 H2O => GMP + 2 H+ + 2 Phosphate in the cytosol. GTP diphosphohydrolase (EC 3.6.1.5), encoded by YND1.
- ADP + H2O => AMP + H+ + Phosphate in the cytosol. Nucleoside diphosphatase  ADP (EC 3.1.3, 3.1.3.2, 3.6.1.15), encoded by YND1.
- GDP + H2O => GMP + H+ + Phosphate in the cytosol. Nucleoside diphosphatase  GDP (EC 3.6.1.42, 3.6.1.5, 3.6.1.6), encoded by YND1.
- GDP + H2O => GMP + H+ + Phosphate in the golgi apparatus. Nucleoside diphosphatase  GDP   Golgi (EC 3.6.1.42, 3.6.1.5, 3.6.1.6), encoded by GDA1.
- H2O + UDP => H+ + Phosphate + UMP in the cytosol. Nucleoside diphosphatase  UDP (EC 3.1.3.2, 3.6.1.5, 3.6.1.6), encoded by YND1.
- ATP + GDP <=> ADP + GTP in the cytosol. Nucleoside-diphosphate kinase (ATP:GDP) (EC 2.7.4.6), encoded by YNK1.
- ATP + UDP <=> ADP + UTP in the cytosol. Nucleoside-diphosphate kinase (ATP:UDP) (EC 2.7.4.6), encoded by YNK1.
- Reduced thioredoxin + UTP => DUTP + H2O + Oxidized thioredoxin in the cytosol. Ribonucleoside triphosphate reductase  UTP (EC 1.17.4.2), encoded by TRX1 or TRX2.
- 2 H2O + UTP => 2 H+ + 2 Phosphate + UMP in the cytosol. UTP diphosphohydrolase (EC 3.6.1.5), encoded by YND1.
- ATP + H+ + Nicotinate D-ribonucleotide => Deamino-NAD+ + Diphosphate in the cytosol. Nicotinate-nucleotide adenylyltransferase (EC 2.7.7.1, 2.7.7.18), encoded by NMA1.
- DCMP + H2O => Deoxycytidine + Phosphate in the cytosol. 5'-nucleotidase (dCMP) (EC 3.1.3.5, 3.1.3.89), no gene assigned.
- Deoxycytidine + H2O + H+ => Deoxyuridine + Ammonium in the cytosol. Deoxycytidine deaminase (EC 3.5.4.5), encoded by CDD1.
- CMP + H2O => Cytidine + Phosphate in the cytosol. 5'-nucleotidase (CMP) (EC 3.1.3.5, 3.1.3.91), encoded by SDT1.
- Cytidine + H2O + H+ => Ammonium + Uridine in the cytosol. Cytidine deaminase (EC 3.5.4.5), encoded by CDD1.
- Cytidine + GTP => CMP + GDP + H+ in the cytosol. Cytidine kinase (GTP) (EC 2.7.1.213, 2.7.1.48), encoded by URK1.
- DAMP + H2O => Deoxyadenosine + Phosphate in the cytosol. 5'-nucleotidase (dAMP) (EC 3.1.3.5, 3.1.3.89), no gene assigned.
- Deoxyadenosine + H2O + H+ => Deoxyinosine + Ammonium in the cytosol. Deoxyadenosine deaminase (EC 3.5.4.4), encoded by AAH1.
- AMP + H2O => Adenosine + Phosphate in the cytosol. 5'-nucleotidase (AMP) (EC 3.1.3.5), no gene assigned.
- Adenosine + H2O + H+ => Inosine + Ammonium in the cytosol. Adenosine deaminase (EC 3.5.4.4), encoded by AAH1.
- Adenosine + ATP => ADP + AMP + H+ in the cytosol. Adenosine kinase (EC 2.7.1.20, 2.7.1.74), encoded by ADO1.
- GTP + H2O => GDP + H+ + Phosphate in the cytosol. Nucleoside-triphosphatase (GTP) (EC 3.6.1.15, 3.6.1.5, 3.6.5.1), no gene assigned.
- 3',5'-Cyclic GMP + H2O => GMP + H+ in the cytosol. 3',5'-cyclic-nucleotide phosphodiesterase (EC 3.1.4.17, 3.1.4.35), encoded by PDE2.
- ADP + Reduced thioredoxin => DADP + H2O + Oxidized thioredoxin in the cytosol. Ribonucleoside-diphosphate reductase (ADP) (EC 1.17.4.1), encoded by ((RNR3 and RNR2) and TRX1) or ((RNR3 and RNR2) and TRX2) or ((RNR1 and RNR2) and TRX1) or ((RNR1 and RNR2) and TRX2).
- ADP + Reduced thioredoxin => DADP + H2O + Oxidized thioredoxin in the nucleus. Ribonucleoside diphosphate reductase  nuclear (EC 1.17.4.1), encoded by ((RNR4 and RNR3) and TRX1) or ((RNR4 and RNR3) and TRX2) or ((RNR1 and RNR4) and TRX1) or ((RNR1 and RNR4) and TRX2).
- GDP + Reduced thioredoxin => DGDP + H2O + Oxidized thioredoxin in the cytosol. Ribonucleoside-diphosphate reductase (GDP) (EC 1.17.4.1), encoded by ((RNR1 and RNR2) and TRX1) or ((RNR1 and RNR2) and TRX2).
- ATP + DGMP <=> ADP + DGDP in the cytosol. Deoxyguanylate kinase (dGMP:ATP) (EC 2.7.4.12, 2.7.4.13, 2.7.4.8), encoded by GUK1.
- DGDP + H2O => DGMP + H+ + Phosphate in the cytosol. Nucleoside diphosphatase  dGDP (EC 3.1.3.5, 3.6.1.6), no gene assigned.
- DGMP + H2O => Deoxyguanosine + Phosphate in the cytosol. 5'-nucleotidase (dGMP) (EC 3.1.3.5, 3.1.3.89), no gene assigned.
- ATP + DGDP <=> ADP + DGTP in the cytosol. Nucleoside-diphosphate kinase (ATP:dGDP) (EC 2.7.4.6), encoded by YNK1.
- DGTP + H2O => DGDP + H+ + Phosphate in the cytosol. Nucleoside triphosphatase  dGTP (EC 3.6.1, 3.6.1.15), no gene assigned.
- GDP + Reduced thioredoxin => DGDP + H2O + Oxidized thioredoxin in the nucleus. Ribonucleoside diphosphate reductase  GDP   nuclear (EC 1.17.4.1), encoded by ((RNR1 and RNR4) and TRX1) or ((RNR1 and RNR4) and TRX2).
- CDP + Reduced thioredoxin => DCDP + H2O + Oxidized thioredoxin in the nucleus. Ribonucleoside diphosphate reductase  CDP   nuclear (EC 1.17.4.1), encoded by ((RNR1 and RNR4) and TRX1) or ((RNR1 and RNR4) and TRX2).
- Reduced thioredoxin + UDP => DUDP + H2O + Oxidized thioredoxin in the cytosol. Ribonucleoside-diphosphate reductase (UDP) (EC 1.17.4.1), encoded by ((RNR1 and RNR2) and TRX1) or ((RNR1 and RNR2) and TRX2).
- Reduced thioredoxin + UDP => DUDP + H2O + Oxidized thioredoxin in the nucleus. Ribonucleoside diphosphate reductase  UDP   nuclear (EC 1.17.4.1), encoded by ((RNR1 and RNR4) and TRX1) or ((RNR1 and RNR4) and TRX2).
- ATP + DUMP <=> ADP + DUDP in the nucleus. Uridylate kinase  dUMP   nuclear (EC 2.7.4.13, 2.7.4.4, 2.7.4.9), encoded by URA6.
- ATP + Reduced thioredoxin => DATP + H2O + Oxidized thioredoxin in the cytosol. Ribonucleoside triphosphate reductase  ATP (EC 1.17.4.2), encoded by TRX1 or TRX2.
- GTP + Reduced thioredoxin => DGTP + H2O + Oxidized thioredoxin in the cytosol. Ribonucleoside triphosphate reductase  GTP (EC 1.17.4.2), encoded by TRX1 or TRX2.

Genes: AAH1, ADK1, ADK2, CYR1, ADO1, APT1, APT2, AMD1, YBR284W, YJL070C, HNT2, YND1, FCY1, CDD1, URK1, DCD1, GUK1, CDC8, PNP1, DUT1, GUD1, HPT1, GDA1, YNK1, NMA1, ISN1, SDT1, PDE2, PDE1, RNR3, RNR2, TRX1, TRX2, RNR1, RNR4, CDC21, URA6, FUR1, XPT1